Fatty acid elongation in Mycolicibacterium vaccae 95051
Subsystem of KBase model GCF_001655245.1, a genome-scale metabolic model of Mycolicibacterium vaccae 95051. It holds 17 reactions and 57 genes.
The model file names no subsystems; reactions are grouped by the subsystem or pathway that their identifiers have in BiGG, VMH, KEGG or MetaCyc, so a group may be only a fragment of its pathway.

1. (S)-3-Hydroxyhexadecanoyl-CoA:NAD+ oxidoreductase, EC 1.1.1.211, 1.1.1.35
   NAD + (S)-3-Hydroxyhexadecanoyl-CoA <-> NADH + H+ + 3-Oxopalmitoyl-CoA  (cytosol)
   Genes: MYVA_RS19735 and MYVA_RS07795 and MYVA_RS23845 and MYVA_RS03120 and MYVA_RS24280

2. myristoyl-CoA:acetylCoA C-myristoyltransferase, EC 2.3.1.155, 2.3.1.16
   Acetyl-CoA + Myristoyl-CoA <-> CoA + 3-Oxopalmitoyl-CoA  (cytosol)
   Genes: (MYVA_RS23850 and MYVA_RS24275) or (MYVA_RS22025 and MYVA_RS21950 and MYVA_RS01305 and MYVA_RS25270 and MYVA_RS23185 and MYVA_RS19320 and MYVA_RS26030 and MYVA_RS20065 and MYVA_RS21275 and MYVA_RS09185 and MYVA_RS12295 and MYVA_RS19515 and MYVA_RS09125)

3. Hexanoyl-CoA:acetyl-CoA C-acyltransferase, EC 2.3.1.16
   Acetyl-CoA + Hexanoyl-CoA <-> CoA + 3-Oxooctanoyl-CoA  (cytosol)
   Genes: (MYVA_RS23850 and MYVA_RS24275) or (MYVA_RS22025 and MYVA_RS21950 and MYVA_RS01305 and MYVA_RS25270 and MYVA_RS23185 and MYVA_RS19320 and MYVA_RS20065 and MYVA_RS26030 and MYVA_RS21275 and MYVA_RS09185 and MYVA_RS12295 and MYVA_RS19515 and MYVA_RS09125)

4. (S)-Hydroxyoctanoyl-CoA:NAD+ oxidoreductase, EC 1.1.1.211, 1.1.1.35
   NAD + (S)-Hydroxyoctanoyl-CoA <-> NADH + H+ + 3-Oxooctanoyl-CoA  (cytosol)
   Genes: MYVA_RS19735 and MYVA_RS07795 and MYVA_RS23845 and MYVA_RS03120 and MYVA_RS24280

5. (S)-Hydroxydecanoyl-CoA hydro-lyase, EC 4.2.1.17, 4.2.1.74
   (S)-Hydroxydecanoyl-CoA <-> H2O + (2E)-Decenoyl-CoA  (cytosol)
   Genes: MYVA_RS09160 and MYVA_RS19520 and MYVA_RS21225 and MYVA_RS06220 and MYVA_RS08045 and MYVA_RS17290 and MYVA_RS05250 and MYVA_RS24725 and MYVA_RS21700 and MYVA_RS09180 and MYVA_RS12590 and MYVA_RS09205 and MYVA_RS21270 and MYVA_RS24860 and MYVA_RS14755 and MYVA_RS06710 and MYVA_RS12855 and MYVA_RS10865 and MYVA_RS09165 and MYVA_RS08775 and MYVA_RS08310 and MYVA_RS23445 and MYVA_RS15035 and MYVA_RS24350 and MYVA_RS26985 and MYVA_RS19580 and MYVA_RS19745 and MYVA_RS05025 and MYVA_RS08790 and MYVA_RS18890 and MYVA_RS09195 and MYVA_RS12255

6. (S)-3-Hydroxydodecanoyl-CoA hydro-lyase, EC 4.2.1.17, 4.2.1.74
   (S)-3-Hydroxydodecanoyl-CoA <-> H2O + (2E)-Dodecenoyl-CoA  (cytosol)
   Genes: MYVA_RS09160 and MYVA_RS19520 and MYVA_RS21225 and MYVA_RS06220 and MYVA_RS08045 and MYVA_RS17290 and MYVA_RS05250 and MYVA_RS24725 and MYVA_RS21700 and MYVA_RS09180 and MYVA_RS12590 and MYVA_RS09205 and MYVA_RS21270 and MYVA_RS24860 and MYVA_RS14755 and MYVA_RS06710 and MYVA_RS12855 and MYVA_RS10865 and MYVA_RS09165 and MYVA_RS08310 and MYVA_RS08775 and MYVA_RS23445 and MYVA_RS15035 and MYVA_RS24350 and MYVA_RS26985 and MYVA_RS19580 and MYVA_RS19745 and MYVA_RS05025 and MYVA_RS08790 and MYVA_RS18890 and MYVA_RS09195 and MYVA_RS12255

7. (S)-3-Hydroxytetradecanoyl-CoA:NAD+ oxidoreductase, EC 1.1.1.211, 1.1.1.35
   NAD + (S)-3-Hydroxytetradecanoyl-CoA <-> NADH + H+ + 3-Oxotetradecanoyl-CoA  (cytosol)
   Genes: MYVA_RS19735 and MYVA_RS07795 and MYVA_RS23845 and MYVA_RS03120 and MYVA_RS24280

8. Lauroyl-CoA:acetyl-CoA C-acyltransferase, EC 2.3.1.16
   Acetyl-CoA + Lauroyl-CoA <-> CoA + 3-Oxotetradecanoyl-CoA  (cytosol)
   Genes: (MYVA_RS23850 and MYVA_RS24275) or (MYVA_RS22025 and MYVA_RS21950 and MYVA_RS01305 and MYVA_RS25270 and MYVA_RS23185 and MYVA_RS19320 and MYVA_RS26030 and MYVA_RS20065 and MYVA_RS21275 and MYVA_RS09185 and MYVA_RS12295 and MYVA_RS19515 and MYVA_RS09125)

9. (S)-3-Hydroxyhexadecanoyl-CoA hydro-lyase, EC 4.2.1.17, 4.2.1.74
   (S)-3-Hydroxyhexadecanoyl-CoA <-> H2O + (2E)-Hexadecenoyl-CoA  (cytosol)
   Genes: MYVA_RS19520 and MYVA_RS09160 and MYVA_RS21225 and MYVA_RS06220 and MYVA_RS08045 and MYVA_RS17290 and MYVA_RS05250 and MYVA_RS24725 and MYVA_RS21700 and MYVA_RS09180 and MYVA_RS12590 and MYVA_RS09205 and MYVA_RS21270 and MYVA_RS14755 and MYVA_RS24860 and MYVA_RS06710 and MYVA_RS12855 and MYVA_RS10865 and MYVA_RS09165 and MYVA_RS08310 and MYVA_RS08775 and MYVA_RS23445 and MYVA_RS15035 and MYVA_RS24350 and MYVA_RS26985 and MYVA_RS19580 and MYVA_RS19745 and MYVA_RS05025 and MYVA_RS08790 and MYVA_RS18890 and MYVA_RS09195 and MYVA_RS12255

10. (S)-Hydroxydecanoyl-CoA:NAD+ oxidoreductase, EC 1.1.1.211, 1.1.1.35
   NAD + (S)-Hydroxydecanoyl-CoA <-> NADH + H+ + 3-Oxodecanoyl-CoA  (cytosol)
   Genes: MYVA_RS19735 and MYVA_RS07795 and MYVA_RS23845 and MYVA_RS03120 and MYVA_RS24280

11. Octanoyl-CoA:acetyl-CoA C-acyltransferase, EC 2.3.1.16
   Acetyl-CoA + Octanoyl-CoA <-> CoA + 3-Oxodecanoyl-CoA  (cytosol)
   Genes: (MYVA_RS23850 and MYVA_RS24275) or (MYVA_RS22025 and MYVA_RS21950 and MYVA_RS01305 and MYVA_RS25270 and MYVA_RS23185 and MYVA_RS19320 and MYVA_RS26030 and MYVA_RS20065 and MYVA_RS21275 and MYVA_RS09185 and MYVA_RS12295 and MYVA_RS19515 and MYVA_RS09125)

12. (S)-Hydroxyoctanoyl-CoA hydro-lyase, EC 4.2.1.17, 4.2.1.74
   (S)-Hydroxyoctanoyl-CoA <-> H2O + (2E)-Octenoyl-CoA  (cytosol)
   Genes: MYVA_RS09160 and MYVA_RS19520 and MYVA_RS21225 and MYVA_RS06220 and MYVA_RS08045 and MYVA_RS17290 and MYVA_RS05250 and MYVA_RS24725 and MYVA_RS21700 and MYVA_RS09180 and MYVA_RS12590 and MYVA_RS09205 and MYVA_RS21270 and MYVA_RS24860 and MYVA_RS14755 and MYVA_RS06710 and MYVA_RS12855 and MYVA_RS10865 and MYVA_RS09165 and MYVA_RS08310 and MYVA_RS08775 and MYVA_RS23445 and MYVA_RS15035 and MYVA_RS24350 and MYVA_RS26985 and MYVA_RS19580 and MYVA_RS19745 and MYVA_RS05025 and MYVA_RS08790 and MYVA_RS18890 and MYVA_RS09195 and MYVA_RS12255

13. Decanoyl-CoA:acetyl-CoA C-acyltransferase, EC 2.3.1.16
   Acetyl-CoA + Decanoyl-CoA <-> CoA + 3-Oxododecanoyl-CoA  (cytosol)
   Genes: (MYVA_RS23850 and MYVA_RS24275) or (MYVA_RS22025 and MYVA_RS21950 and MYVA_RS01305 and MYVA_RS25270 and MYVA_RS23185 and MYVA_RS19320 and MYVA_RS20065 and MYVA_RS26030 and MYVA_RS21275 and MYVA_RS09185 and MYVA_RS12295 and MYVA_RS19515 and MYVA_RS09125)

14. (S)-3-Hydroxydodecanoyl-CoA:NAD+ oxidoreductase, EC 1.1.1.211, 1.1.1.35
   NAD + (S)-3-Hydroxydodecanoyl-CoA <-> NADH + H+ + 3-Oxododecanoyl-CoA  (cytosol)
   Genes: MYVA_RS19735 and MYVA_RS07795 and MYVA_RS23845 and MYVA_RS03120 and MYVA_RS24280

15. (S)-Hydroxyhexanoyl-CoA:NAD+ oxidoreductase, EC 1.1.1.211, 1.1.1.35
   NAD + (S)-Hydroxyhexanoyl-CoA <-> NADH + H+ + 3-Oxohexanoyl-CoA  (cytosol)
   Genes: MYVA_RS19735 and MYVA_RS07795 and MYVA_RS23845 and MYVA_RS03120 and MYVA_RS24280

16. butanoyl-CoA:acetyl-CoA C-butanoyltransferase, EC 2.3.1.16, 2.3.1.9
   Acetyl-CoA + Butyryl-CoA <-> CoA + 3-Oxohexanoyl-CoA  (cytosol)
   Genes: (MYVA_RS23850 and MYVA_RS24275) or (MYVA_RS22025 and MYVA_RS21950 and MYVA_RS01305 and MYVA_RS25270 and MYVA_RS23185 and MYVA_RS19320 and MYVA_RS20065 and MYVA_RS26030 and MYVA_RS21275 and MYVA_RS09185 and MYVA_RS12295 and MYVA_RS19515 and MYVA_RS09125) or (MYVA_RS09125 and MYVA_RS22890 and MYVA_RS21950 and MYVA_RS01305 and MYVA_RS25270 and MYVA_RS08810 and MYVA_RS20065 and MYVA_RS26030 and MYVA_RS21275 and MYVA_RS24900 and MYVA_RS19210 and MYVA_RS09185 and MYVA_RS12295 and MYVA_RS19515 and MYVA_RS14645)

17. (S)-3-Hydroxytetradecanoyl-CoA hydro-lyase, EC 4.2.1.17, 4.2.1.74
   (S)-3-Hydroxytetradecanoyl-CoA <-> H2O + (2E)-Tetradecenoyl-CoA  (cytosol)
   Genes: MYVA_RS09160 and MYVA_RS19520 and MYVA_RS21225 and MYVA_RS06220 and MYVA_RS08045 and MYVA_RS17290 and MYVA_RS05250 and MYVA_RS24725 and MYVA_RS21700 and MYVA_RS09180 and MYVA_RS12590 and MYVA_RS09205 and MYVA_RS21270 and MYVA_RS24860 and MYVA_RS14755 and MYVA_RS06710 and MYVA_RS12855 and MYVA_RS10865 and MYVA_RS09165 and MYVA_RS08775 and MYVA_RS08310 and MYVA_RS23445 and MYVA_RS15035 and MYVA_RS24350 and MYVA_RS26985 and MYVA_RS19580 and MYVA_RS19745 and MYVA_RS05025 and MYVA_RS08790 and MYVA_RS18890 and MYVA_RS09195 and MYVA_RS12255